Path2Models BMID000000141914: Naphthalene degradation
Organism: Brucella melitensis biotype 2 (strain ATCC 23457)
6 reactions and 7 genes.
The model assigns no subsystems; reactions are grouped by the KEGG pathway of their KEGG reaction, so a group may be only a fragment of its pathway. Arrows are two-way because the pipeline did not curate directions.

1. salicylate,NADH:oxygen oxidoreductase (1-hydroxylating, decarboxylating) (MNXR7212_i), EC 1.14.13.1
   2 H(+) + NADH(2-) + salicylate + dioxygen <-> CO(2) + catechol + H2O + NAD(+)  (intracellular)
   Genes: BMEA_A0786 or MetaCyc_GJOX_758_MONOMER

2. salicylate,NADH:oxygen oxidoreductase (1-hydroxylating,decarboxylating) (MNXR60320_i), EC 1.14.13.1
   H(+) + H(+) + NADH(2-) + dioxygen + 3-methylsalicylate <-> 3-methylcatechol + CO(2) + H2O + NAD(+)  (intracellular)
   Genes: BMEA_A0786

3. salicylate,NADH:oxygen oxidoreductase (1-hydroxylating,decarboxylating) (MNXR60325_i), EC 1.14.13.1
   H(+) + H(+) + NADH(2-) + dioxygen + 4-Hydroxymethylsalicylate <-> 4-Hydroxymethylcatechol + CO(2) + H2O + NAD(+)  (intracellular)
   Genes: BMEA_A0786

4. salicylate,NADH:oxygen oxidoreductase (1-hydroxylating,decarboxylating) (MNXR60327_i), EC 1.14.13.1
   2 H(+) + NADH(2-) + dioxygen + 4-methylsalicylate <-> CO(2) + H2O + NAD(+) + 4-methylcatechol  (intracellular)
   Genes: BMEA_A0786 or MetaCyc_GJOX_758_MONOMER

5. 1-hydroxymethylnaphthalene:NAD+ oxidoreductase (MNXR16994_i), EC 1.1.1.1
   H(+) + NADH(2-) + 1-naphthaldehyde <-> (1-naphthyl)methanol + NAD(+)  (intracellular)
   Genes: BMEA_A0137 or BMEA_A0212 or BMEA_A0890 or BMEA_A1102 or BMEA_B0380

6. (2-naphthyl)methanol:NAD+ oxidoreductase (MNXR12173_i), EC 1.1.1.1, 1.1.1.90
   H(+) + NADH(2-) + 2-naphthaldehyde <-> (2-naphthyl)methanol + NAD(+)  (intracellular)
   Genes: BMEA_A0137 or BMEA_A0212 or BMEA_A0890 or BMEA_A1102 or BMEA_B0380